Urea cycle in Escherichia coli 95 0083
Subsystem of AGORA2 Escherichia coli 95 0083, a genome-scale metabolic model of Escherichia coli 95 0083, version 2.01. It holds 9 reactions and 19 genes.

- Acetyl-CoA + L-glutamate -> N-acetyl-L-glutamate(2-) + CoA + H+ in the cytosol. N-acetylglutamate synthase (EC 2.3.1.1), encoded by 1051346.3.3451_1.peg. MetaNetX MNXR30582.
- N(2)-acetyl-L-ornithine + H2O <-> Acetate + Ornithine in the cytosol. Acetylornithine deacetylase, reversible (EC 3.5.1.14, 3.5.1.16), encoded by 1051346.3.1158_10.peg or 1051346.3.1790.peg or 1051346.3.3293.peg or 1051346.3.5122_8.peg. MetaNetX MNXR30607.
- L-arginine + Glycine <-> guanidinoacetic acid + Ornithine in the cytosol. Glycine Amidinotransferase, Cytosolic (EC 2.1.4.1), encoded by EC950083_RS00225 or EC950083_RS09900 or EC950083_RS23180 or EC950083_RS19105. MetaNetX MNXR100312.
- Carbamoyl phosphate + Ornithine <-> L-citrulline + H+ + phosphate in the cytosol. ornithine carbamoyltransferase (EC 2.1.3.3), encoded by 1051346.3.4990_21.peg. MetaNetX MNXR51003.
- H+ + Ornithine -> CO2 + Putrescine in the cytosol. Ornithine Decarboxylase (EC 4.1.1.17), encoded by (WP_001292415.1 or EC950083_RS07415 or EC950083_RS19960 or WP_000839815.1) or (WP_001694932.1 or EC950083_RS08095). Rhea 22967; KEGG R00670; MetaNetX MNXR102209.
- S-Adenosylmethioninamine + Putrescine -> 5-Methylthioadenosine + H+ + Spermidine in the cytosol. Spermidine Synthase (EC 2.5.1.16), encoded by EC950083_RS22635. KEGG R01920; MetaNetX MNXR95860.
- 2-acetamido-5-oxopentanoate + NADP+ + phosphate <-> N-acetyl-L-gamma-glutamyl phosphate(3-) + H+ + NADPH in the cytosol. N-acetyl-g-glutamyl-phosphate reductase (EC 1.2.1.38), encoded by 1051346.3.4686.peg. MetaNetX MNXR571.
- L-Glutamate 5-semialdehyde -> 1-Pyrroline-5-carboxylate + H2O + H+ in the cytosol. L-Glutamate 5-Semialdehyde Dehydratase (Spontaneous), no gene assigned. Rhea 28237; KEGG R03314; MetaNetX MNXR99897.
- L-glutamine + Pyruvate -> 2-oxoglutaramate + L-alanine in the cytosol. L-Glutamine:Pyruvate Aminotransferase (EC 2.6.1.15), encoded by WP_000069223.1. KEGG R00576; MetaNetX MNXR105309.